One subsystem of Path2Models BMID000000141896, a genome-scale metabolic model of Deinococcus maricopensis (strain DSM 21211 / LMG 22137 / NRRL B-23946 / LB-34): 2 reactions and 1 gene.
The model assigns no subsystems; reactions are grouped by the KEGG pathway of their KEGG reaction, so a group may be only a fragment of its pathway. Arrows are two-way because the pipeline did not curate directions.

reaction | equation | compartment | EC | gene rule | PMID
1-carboxyvinyl carboxyphosphonate phosphorylmutase | 1-carboxylatovinyl carboxylatophosphonate(3-) <-> carboxyphosphinopyruvate | intracellular | 2.7.8.23 | MetaCyc_GHZG_232_MONOMER | -
carboxyphosphonopyruvate carboxy-lyase | H(+) + carboxyphosphinopyruvate <-> CO(2) + 3-[hydroxy(oxido)phosphoranyl]pyruvate(2-) | intracellular | 2.7.8.23 | MetaCyc_GHZG_232_MONOMER | -

Subsystem: Phosphonate and phosphinate metabolism